Thiamine metabolism in Parageobacillus toebii
Subsystem of Parageobacillus_toebii_MAG_03_testmultiplegenomes (TheMEMOLab/SalmonMicrobialGenomeAtlas_SMGA), a genome-scale metabolic model of Parageobacillus toebii. It holds 10 reactions and 8 genes.

1. 4-amino-2-methyl-5-phosphomethylpyrimidine synthetase
   5-amino-1-(5-phospho-D-ribosyl)imidazole + Water + Nicotinamide adenine dinucleotide => 4-Amino-2-methyl-5-phosphomethylpyrimidine + 2 Formate + 3 proton + Nicotinamide adenine dinucleotide - reduced  (cytosol)
   Genes: Parageobacillus_toebii_MAG_03__testmultiplegenomes.RAST.CDS.505

2. phosphomethylpyrimidine kinase, EC 2.7.4.7
   4-Amino-2-methyl-5-phosphomethylpyrimidine + ATP => 2-Methyl-4-amino-5-hydroxymethylpyrimidine diphosphate + ADP  (cytosol)
   Genes: Parageobacillus_toebii_MAG_03__testmultiplegenomes.RAST.CDS.1049

3. thiamine-phosphate diphosphorylase, EC 2.5.1.3
   2-Methyl-4-amino-5-hydroxymethylpyrimidine diphosphate + 4-Methyl-5-(2-phosphoethyl)-thiazole + proton => Diphosphate + Thiamin monophosphate  (cytosol)
   Genes: Parageobacillus_toebii_MAG_03__testmultiplegenomes.RAST.CDS.1048 or Parageobacillus_toebii_MAG_03__testmultiplegenomes.RAST.CDS.854

4. 4-amino-2-methyl-5-phosphomethylpyrimidine synthetase
   5-amino-1-(5-phospho-D-ribosyl)imidazole + S-Adenosyl-L-methionine => 4-Amino-2-methyl-5-phosphomethylpyrimidine + carbon monoxide + 5-Deoxyadenosine + Formate + 2 proton + L-methionine  (cytosol)
   Genes: Parageobacillus_toebii_MAG_03__testmultiplegenomes.RAST.CDS.505

5. Glycine oxidase
   Glycine + O2 => Hydrogen peroxide + Iminoglycine  (cytosol)
   Genes: Parageobacillus_toebii_MAG_03__testmultiplegenomes.RAST.CDS.853

6. Glycine oxidase, EC 1.4.3.19, 1.4.3.3
   Glycine + Water + O2 => glyoxylate + Hydrogen peroxide + Ammonium  (cytosol)
   Genes: Parageobacillus_toebii_MAG_03__testmultiplegenomes.RAST.CDS.853

7. Thiamin Pyrophosphokinase (Ec 2.7.6.2)
   ATP + Thiamin => AMP + proton + Thiamine diphosphate  (cytosol)
   Genes: Parageobacillus_toebii_MAG_03__testmultiplegenomes.RAST.CDS.2941

8. thiaminase, EC 3.5.99.2
   Water + Thiamin => 4-Amino-5-hydroxymethyl-2-methylpyrimidine + 4-Methyl-5-(2-hydroxyethyl)-thiazole + proton  (cytosol)
   Genes: Parageobacillus_toebii_MAG_03__testmultiplegenomes.RAST.CDS.858

9. hydroxymethylpyrimidine kinase (ATP), EC 2.7.1.49
   4-Amino-5-hydroxymethyl-2-methylpyrimidine + ATP => 4-Amino-2-methyl-5-phosphomethylpyrimidine + ADP + proton  (cytosol)
   Genes: Parageobacillus_toebii_MAG_03__testmultiplegenomes.RAST.CDS.1049 or Parageobacillus_toebii_MAG_03__testmultiplegenomes.RAST.CDS.1049

10. hydroxyethylthiazole kinase, EC 2.7.1.50
   4-Methyl-5-(2-hydroxyethyl)-thiazole + ATP => 4-Methyl-5-(2-phosphoethyl)-thiazole + ADP + proton  (cytosol)
   Genes: Parageobacillus_toebii_MAG_03__testmultiplegenomes.RAST.CDS.1050

Genes: Parageobacillus_toebii_MAG_03__testmultiplegenomes.RAST.CDS.505, Parageobacillus_toebii_MAG_03__testmultiplegenomes.RAST.CDS.853, Parageobacillus_toebii_MAG_03__testmultiplegenomes.RAST.CDS.1050, Parageobacillus_toebii_MAG_03__testmultiplegenomes.RAST.CDS.1049, Parageobacillus_toebii_MAG_03__testmultiplegenomes.RAST.CDS.2941, Parageobacillus_toebii_MAG_03__testmultiplegenomes.RAST.CDS.858, Parageobacillus_toebii_MAG_03__testmultiplegenomes.RAST.CDS.1048, Parageobacillus_toebii_MAG_03__testmultiplegenomes.RAST.CDS.854